Pathway: Glycine, serine and threonine metabolism - Desulfurococcus amylolyticus DSM 16532
KEGG pathway dfd00260
Organism: Desulfurococcus amylolyticus DSM 16532 (Prokaryotes > Archaea > Thermoproteota > Desulfurococcus)
Projected from a reference pathway through KEGG orthologs, so not all of it need apply to this organism.
Class: Metabolism > Amino acid metabolism

Serine biosynthesis, glycerate-3P => serine (module M00020, complete in this genome)
1. 3-Phospho-D-glycerate <=> 3-Phosphonooxypyruvate. 3-Phospho-D-glycerate + NAD+ <=> 3-Phosphonooxypyruvate + NADH + H+ (R01513, EC 1.1.1.95). Catalysed by D-3-phosphoglycerate dehydrogenase / 2-oxoglutarate reductase: Desfe_0945.
2. 3-Phosphonooxypyruvate <=> O-Phospho-L-serine. O-Phospho-L-serine + 2-Oxoglutarate <=> 3-Phosphonooxypyruvate + L-Glutamate (R04173, EC 2.6.1.52). Catalysed by phosphoserine transaminase: Desfe_0739.
3. O-Phospho-L-serine => L-Serine. O-Phospho-L-serine + H2O <=> L-Serine + Orthophosphate (R00582, EC 3.1.3.3). Catalysed by phosphoserine phosphatase: Desfe_0998.

Glycine cleavage system (module M00621, complete in this genome)
1. Glycine + Lipoylprotein <=> [Protein]-S8-aminomethyldihydrolipoyllysine + CO2 (R03425, EC 1.4.4.2). Catalysed by glycine cleavage system P protein (glycine dehydrogenase) subunit 1: Desfe_0669; glycine cleavage system P protein (glycine dehydrogenase) subunit 2: Desfe_0668.
2. [Protein]-S8-aminomethyldihydrolipoyllysine + Tetrahydrofolate <=> Dihydrolipoylprotein + 5,10-Methylenetetrahydrofolate + Ammonia (R04125, EC 2.1.2.10). Catalysed by glycine cleavage system T protein (aminomethyltransferase): Desfe_0670.
3. Dihydrolipoylprotein => Lipoylprotein. Dihydrolipoylprotein + NAD+ <=> Lipoylprotein + NADH + H+ (R03815, EC 1.8.1.4). Catalysed by dihydrolipoyl dehydrogenase: Desfe_0667.
4. From the substrate of step 2: Glycine + Tetrahydrofolate => Ammonia + 5,10-Methylenetetrahydrofolate. Glycine + Tetrahydrofolate + NAD+ <=> 5,10-Methylenetetrahydrofolate + Ammonia + CO2 + NADH + H+ (R01221, EC 1.4.1.27). Catalysed by glycine cleavage system P protein (glycine dehydrogenase) subunit 1: Desfe_0669; glycine cleavage system P protein (glycine dehydrogenase) subunit 2: Desfe_0668; dihydrolipoyl dehydrogenase: Desfe_0667; glycine cleavage system T protein (aminomethyltransferase): Desfe_0670; glycine cleavage system H protein: Desfe_0672.

Further reactions
  O-Phospho-L-homoserine => L-Threonine. O-Phospho-L-homoserine + H2O <=> L-Threonine + Orthophosphate (R01466, EC 4.2.3.1). Catalysed by threonine synthase: Desfe_0453, Desfe_0716, Desfe_1398.
  Glycine <=> L-Serine. 5,10-Methylenetetrahydrofolate + Glycine + H2O <=> Tetrahydrofolate + L-Serine (R00945, EC 2.1.2.1). Catalysed by glycine hydroxymethyltransferase: Desfe_0671.
  L-Serine + L-Homocysteine => L-Cystathionine. L-Serine + L-Homocysteine <=> L-Cystathionine + H2O (R01290, EC 4.2.1.22). Catalysed by cysteine synthase / O-phosphoserine sulfhydrylase / cystathionine beta-synthase: Desfe_0630.
  Glycine <=> L-2-Amino-3-oxobutanoic acid. Acetyl-CoA + Glycine <=> CoA + L-2-Amino-3-oxobutanoic acid (R00371, EC 2.3.1.29). Catalysed by glycine C-acetyltransferase: Desfe_0988.
  Glycine <=> Glyoxylate. Glycine + 2-Oxoglutarate <=> Glyoxylate + L-Glutamate (R00372, EC 2.6.1.44). Catalysed by alanine-glyoxylate transaminase / serine-glyoxylate transaminase / serine-pyruvate transaminase: Desfe_1253.
  L-Serine <=> Hydroxypyruvate. L-Serine + Pyruvate <=> Hydroxypyruvate + L-Alanine (R00585, EC 2.6.1.51). Catalysed by alanine-glyoxylate transaminase / serine-glyoxylate transaminase / serine-pyruvate transaminase: Desfe_1253.
  L-Serine <=> Glycine. L-Serine + Glyoxylate <=> Hydroxypyruvate + Glycine (R00588, EC 2.6.1.45). Catalysed by alanine-glyoxylate transaminase / serine-glyoxylate transaminase / serine-pyruvate transaminase: Desfe_1253.
  L-Serine => L-Cysteine. L-Serine + Hydrogen sulfide <=> L-Cysteine + H2O (R00891, EC 4.2.1.22). Catalysed by cysteine synthase / O-phosphoserine sulfhydrylase / cystathionine beta-synthase: Desfe_0630.
  L-Serine => L-Tryptophan. L-Serine + Indoleglycerol phosphate <=> L-Tryptophan + D-Glyceraldehyde 3-phosphate + H2O (R02722, EC 4.2.1.20). Catalysed by tryptophan synthase beta chain: Desfe_0761.
  2-Phospho-D-glycerate <=> 3-Phospho-D-glycerate (R01518, EC 5.4.2.12). Catalysed by 2,3-bisphosphoglycerate-independent phosphoglycerate mutase: Desfe_0416.

Modules complete in this genome
  Serine biosynthesis, glycerate-3P => serine (M00020)
  Glycine cleavage system (M00621)
